Pathway: Aminoacyl-tRNA biosynthesis - Enterobacter sp. JJBC
KEGG pathway entj00970
Organism: Enterobacter sp. JJBC (Prokaryotes > Bacteria > Enterobacteria > Enterobacter)
Projected from a reference pathway through KEGG orthologs, so not all of it need apply to this organism.
Only part of this genome's gene assignments is listed here.
Class: Genetic Information Processing > Translation

Reactions
- L-Tyrosine => L-Tyrosyl-tRNA(Tyr). ATP + L-Tyrosine + tRNA(Tyr) <=> AMP + Diphosphate + L-Tyrosyl-tRNA(Tyr) (R02918, EC 6.1.1.1). Catalysed by tyrosyl-tRNA synthetase: tyrS (RY075_10140).
- L-Arginine => L-Arginyl-tRNA(Arg). ATP + L-Arginine + tRNA(Arg) <=> AMP + Diphosphate + L-Arginyl-tRNA(Arg) (R03646, EC 6.1.1.19). Catalysed by arginyl-tRNA synthetase: argS (RY075_14155).
- L-Asparagine => L-Asparaginyl-tRNA(Asn). ATP + L-Asparagine + tRNA(Asn) <=> AMP + Diphosphate + L-Asparaginyl-tRNA(Asn) (R03648, EC 6.1.1.22). Catalysed by asparaginyl-tRNA synthetase: asnS (RY075_08030).
- L-Cysteine => L-Cysteinyl-tRNA(Cys). ATP + L-Cysteine + tRNA(Cys) <=> AMP + Diphosphate + L-Cysteinyl-tRNA(Cys) (R03650, EC 6.1.1.16). Catalysed by cysteinyl-tRNA synthetase: cysS (RY075_05870).
- L-Glutamine => Glutaminyl-tRNA. ATP + L-Glutamine + tRNA(Gln) <=> AMP + Diphosphate + Glutaminyl-tRNA (R03652, EC 6.1.1.18). Catalysed by glutaminyl-tRNA synthetase: glnS (RY075_06715).
- Glycine => Glycyl-tRNA(Gly). ATP + Glycine + tRNA(Gly) <=> AMP + Diphosphate + Glycyl-tRNA(Gly) (R03654, EC 6.1.1.14). Catalysed by glycyl-tRNA synthetase alpha chain: glyQ (RY075_22160); glycyl-tRNA synthetase beta chain: glyS (RY075_22155).
- L-Histidine => L-Histidyl-tRNA(His). ATP + L-Histidine + tRNA(His) <=> AMP + Diphosphate + L-Histidyl-tRNA(His) (R03655, EC 6.1.1.21). Catalysed by histidyl-tRNA synthetase: hisS (RY075_16720).
- L-Isoleucine => L-Isoleucyl-tRNA(Ile). ATP + L-Isoleucine + tRNA(Ile) <=> AMP + Diphosphate + L-Isoleucyl-tRNA(Ile) (R03656, EC 6.1.1.5). Catalysed by isoleucyl-tRNA synthetase: ileS (RY075_04010).
- L-Leucine => L-Leucyl-tRNA. ATP + L-Leucine + tRNA(Leu) <=> AMP + Diphosphate + L-Leucyl-tRNA (R03657, EC 6.1.1.4). Catalysed by leucyl-tRNA synthetase: leuS (RY075_06585).
- L-Lysine => L-Lysyl-tRNA. ATP + L-Lysine + tRNA(Lys) <=> AMP + Diphosphate + L-Lysyl-tRNA (R03658, EC 6.1.1.6). Catalysed by lysyl-tRNA synthetase, class II: lysS (RY075_18870).
- L-Methionyl-tRNA + 10-Formyltetrahydrofolate <=> Tetrahydrofolate + N-Formylmethionyl-tRNA (R03940, EC 2.1.2.9). Catalysed by methionyl-tRNA formyltransferase: fmt (RY075_21020).
- L-Phenylalanine => L-Phenylalanyl-tRNA(Phe). ATP + L-Phenylalanine + tRNA(Phe) <=> AMP + Diphosphate + L-Phenylalanyl-tRNA(Phe) (R03660, EC 6.1.1.20). Catalysed by phenylalanyl-tRNA synthetase alpha chain: pheS (RY075_09535); phenylalanyl-tRNA synthetase beta chain: pheT (RY075_09540).
- L-Proline => L-Prolyl-tRNA(Pro). ATP + L-Proline + tRNA(Pro) <=> AMP + Diphosphate + L-Prolyl-tRNA(Pro) (R03661, EC 6.1.1.15). Catalysed by prolyl-tRNA synthetase: proS (RY075_04775).
- L-Serine => L-Seryl-tRNA(Ser). ATP + L-Serine + tRNA(Ser) <=> AMP + Diphosphate + L-Seryl-tRNA(Ser) (R03662, EC 6.1.1.11). Catalysed by seryl-tRNA synthetase: serS (RY075_07865).
- L-Threonine => L-Threonyl-tRNA(Thr). ATP + L-Threonine + tRNA(Thr) <=> AMP + Diphosphate + L-Threonyl-tRNA(Thr) (R03663, EC 6.1.1.3). Catalysed by threonyl-tRNA synthetase: thrS (RY075_09510).
- L-Tryptophan => L-Tryptophanyl-tRNA(Trp). ATP + L-Tryptophan + tRNA(Trp) <=> AMP + Diphosphate + L-Tryptophanyl-tRNA(Trp) (R03664, EC 6.1.1.2). Catalysed by tryptophanyl-tRNA synthetase: trpS (RY075_03360), trpS (RY075_21405).
- L-Aspartate => L-Aspartyl-tRNA(Asp). tRNA(Asp) + L-Aspartate + ATP <=> L-Aspartyl-tRNA(Asp) + Diphosphate + AMP (R05577, EC 6.1.1.12). Catalysed by aspartyl-tRNA synthetase: aspS (RY075_14115).
- L-Glutamate => L-Glutamyl-tRNA(Glu). tRNA(Glu) + L-Glutamate + ATP <=> L-Glutamyl-tRNA(Glu) + Diphosphate + AMP (R05578, EC 6.1.1.17). Catalysed by glutamyl-tRNA synthetase: gltX (RY075_16290).
- L-Serine => L-Seryl-tRNA(Sec). ATP + L-Serine + tRNA(Sec) <=> AMP + Diphosphate + L-Seryl-tRNA(Sec) (R08218, EC 6.1.1.11). Catalysed by seryl-tRNA synthetase: serS.
- L-Seryl-tRNA(Sec) => L-Selenocysteinyl-tRNA(Sec). L-Seryl-tRNA(Sec) + Selenophosphoric acid <=> L-Selenocysteinyl-tRNA(Sec) + Orthophosphate (R08219, EC 2.9.1.1). Catalysed by L-seryl-tRNA(Ser) seleniumtransferase: RY075_03035.

Other genes on the map
- RY075_05945: tRNA-Arg [K14219]
